Generated from BioCyc Pathway/Genome Database (SystemsBioinformatics/pub-data): cob(II)yrinate a,c-diamide biosynthesis II (late cobalt incorporation)
Organism: Pseudomonas putida KT2440
11 reactions and 10 genes.

- precorrin-2 + S-adenosyl-L-methionine => precorrin-3A + S-adenosyl-L-homocysteine + H+ in the CCO-CYTOSOL. 2.1.1.130-RXN, encoded by PP_4827. BIOCYC: 2.1.1.130-RXN
- precorrin-3A + NADH + oxygen + H+ => precorrin-3B + NAD+ + H2O in the CCO-CYTOSOL. precorrin-3A,NADH:oxygen oxidoreductase (20-hydroxylating) (EC 1.14.13.83), encoded by PP_4829. BIOCYC: R321-RXN
- precorrin-3B + S-adenosyl-L-methionine => precorrin-4 + S-adenosyl-L-homocysteine + 2 H+ in the CCO-CYTOSOL. 2.1.1.131-RXN, encoded by PP_4826. BIOCYC: 2.1.1.131-RXN
- precorrin-4 + S-adenosyl-L-methionine => precorrin-5 + S-adenosyl-L-homocysteine + H+ in the CCO-CYTOSOL. 2.1.1.133-RXN, encoded by PP_3410. BIOCYC: 2.1.1.133-RXN
- precorrin-5 + S-adenosyl-L-methionine + H2O => precorrin-6A + S-adenosyl-L-homocysteine + acetate + 2 H+ in the CCO-CYTOSOL. Precorrin 5 <=> Precorrin 6X (EC 2.1.1.152), encoded by PP_3763. BIOCYC: R322-RXN
- precorrin-6A + NADPH + H+ => precorrin-6B + NADP+ in the CCO-CYTOSOL. 1.3.1.54-RXN, encoded by PP_4832. BIOCYC: 1.3.1.54-RXN
- precorrin-6B + S-adenosyl-L-methionine + H+ => precorrin-7 + S-adenosyl-L-homocysteine + CO2 in the CCO-CYTOSOL. RXN-13824, encoded by PP_4830. BIOCYC: RXN-13824
- precorrin-7 + S-adenosyl-L-methionine => precorrin-8x + S-adenosyl-L-homocysteine + 2 H+ in the CCO-CYTOSOL. RXN-13826, encoded by PP_4830. BIOCYC: RXN-13826
- precorrin-8x + H+ => hydrogenobyrinate in the CCO-CYTOSOL. 5.4.1.2-RXN (EC 5.4.99.61), encoded by PP_4828. BIOCYC: 5.4.1.2-RXN
- hydrogenobyrinate + 2 L-glutamine + 2 ATP + 2 H2O => hydrogenobyrinate a,c-diamide + 2 L-glutamate + 2 phosphate + 2 ADP + 2 H+ in the CCO-CYTOSOL. rxn06887 (EC 6.3.5.9), encoded by PP_1673. BIOCYC: R341-RXN
- Co2+ + hydrogenobyrinate a,c-diamide + ATP + H2O => cob(II)yrinate a,c-diamide + phosphate + ADP + 3 H+ in the CCO-CYTOSOL. hydrogenobyrinic-acid-a,c-diamide:cobalt cobalt-ligase (ADP-forming) (EC 6.6.1.2), encoded by PP_3507. BIOCYC: R342-RXN